P3_A8 (Mvgnu/glyclact): genome-scale metabolic model of an organism or community that the file does not name
File P3_A8.xml in the GitHub repository Mvgnu/glyclact.

The model has 2799 reactions, 1787 metabolites and 1307 genes. Metabolites by compartment: cytosol 1115, extracellular space 347, periplasm 325.
The model file names no subsystems; reactions are grouped by the subsystem or pathway that their identifiers have in BiGG, VMH, KEGG or MetaCyc, so a group may be only a fragment of its pathway.

Subsystems (reactions, genes):
- Reactions with no subsystem: 368, 22
- Transport, Inner Membrane: 249, 136
- Transport: 197, 238
- Alternate Carbon Metabolism: 137, 130
- Transport, Outer Membrane Porin: 133, 4
- Cofactor and Prosthetic Group Biosynthesis: 126, 128
- Nucleotide Salvage Pathway: 119, 103
- Glycerophospholipid metabolism: 95, 16
- Inorganic Ion Transport and Metabolism: 67, 55
- Transport, Outer Membrane: 63, 1
- Transport, extracellular: 49, 48
- PHAs Metabolism: 49, 1
- Cell Envelope Biosynthesis: 45, 31
- Amino Acid Metabolism: 37, 14
- Nucleotide Metabolism: 35, 11
- Murein Recycling: 33, 20
- Arginine and proline metabolism: 33, 36
- Membrane Lipid Metabolism: 31, 13
- Cholesterol degradation: 29, 3
- Transport, ABC system: 27, 17
- Glycolysis / Gluconeogenesis: 27, 42
- Valine, leucine, and isoleucine metabolism: 25, 20
- Cofactor and Prosthetic Group Metabolism: 25, 29
- Purine and Pyrimidine Biosynthesis: 25, 26
- Methionine Metabolism: 25, 23
- Tyrosine, Tryptophan, and Phenylalanine Metabolism: 21, 24
- Amino acids and related molecules: 21, 19
- Nitrogen metabolism: 20, 11
- Carbohydrates and related molecules: 19, 20
- Alternate Carbon and Nitrogen source, Dipeptide Metabolism: 18, 0
- Threonine and Lysine Metabolism: 17, 21
- Oxidative Phosphorylation: 17, 29
- Exchange and demand reactions: 16, 0
- Murein Biosynthesis: 15, 11
- Nucleotides and nucleic acids: 14, 12
- Aromatic Compounds Degradation, Toluene Pathway: 14, 1
- Pyruvate metabolism: 14, 14
- Cysteine Metabolism: 14, 19
- Pentose phosphate pathway: 14, 16
- Fatty Acid Metabolism: 14, 3
- Folate Metabolism: 13, 16
- ATP-driven transport: 13, 14
- Butanoate metabolism: 12, 17
- 4 hydroxyphenylacetate catabolism: 11, 1
- Glycine and Serine Metabolism: 11, 16
- Carbohydrate Metabolism: 11, 8
- Lipids: 11, 9
- Citric Acid Cycle: 11, 17
- Histidine metabolism: 11, 13
- Aromatic Compound degradation: 11, 2
- Lipid Metabolism: 10, 3
- Energy Production and Conversion: 10, 11
- Purine metabolism: 10, 9
- Iron uptake and metabolism: 10, 8
- Xenobiotic tolerance: 10, 4
- Alanine and Aspartate Metabolism: 9, 9
- Pyrimidine metabolism: 9, 7
- Secondary transporters: 8, 7
- Phosphate and sulfur: 8, 3
- Aromatic Compounds Degradation, B Ketoadipate pathway: 7, 3
- Alternate Carbon, Levulinate Metabolism: 7, 1
- Sulfur metabolism: 7, 5
- Alternate Carbon and Nitrogen source, Amines and Polyamines Metabolism: 7, 0
- Valine, leucine and isoleucine degradation: 7, 5
- Mannan Metabolism: 7, 2
- Glutamate metabolism: 7, 11
- Starch and sucrose metabolism: 6, 8
- Fructose and mannose metabolism: 6, 6
- Transport, solvent extrusion: 6, 4
- Membrane bioenergetics: 6, 23
- Metabolite Repair: 6, 1
- Methylglyoxal Metabolism: 5, 13
- Fatty Acid Degradation: 5, 3
- Transport of unknown mechanism: 5, 0
- Glycine, serine and threonine metabolism: 5, 5
- Lysine metabolism: 5, 1
- Pyrimidine catabolism: 5, 4
- Galactose metabolism: 5, 3
- Fatty acid activation: 5, 2
- Xylan Metabolism: 5, 5
- Selenoamino acid metabolism: 4, 1
- Nucleotides: 4, 2
- Other Amino Acid Metabolism: 4, 4
- PEP-dependent transporter: 4, 4
- Cell Wall/Membrane/Envelope Metabolism: 4, 3
- Glyoxylate and dicarboxylate metabolism: 4, 6
- NAD Metabolism: 4, 5
- Fatty acid synthesis: 4, 10
- Anaplerotic Reactions: 4, 5
- Phosphonate and phosphate metabolism: 4, 1
- Thiamine metabolism: 4, 3
- Central Metabolism: 3, 5
- Riboflavin metabolism: 3, 4
- Propanoate metabolism: 3, 1
- Lysine biosynthesis: 3, 3
- Vitamins and Cofactor Biosynthesis: 3, 2
- Phosphonate and phosphinate metabolism: 3, 1
- Glycerolipid metabolism: 3, 9
- Redox Metabolism: 3, 4
- Vitamin B12 and protoheme metabolism: 3, 2
- Cell Envelope Biosynthesis, Cellulose Metabolism: 3, 2
- Folate biosynthesis: 3, 2
- Tyrosine metabolism: 3, 0
- Glutathione metabolism: 3, 5
- Channel-type facilitator: 3, 8
- Alternate Carbon: 2, 1
- Pantothenate and CoA biosynthesis: 2, 1
- Alanine, aspartate and glutamate metabolism: 2, 1
- Benzoate degradation: 2, 1
- Coenzymes and prosthetic groups: 2, 3
- Purine metabolism (De novo): 2, 2
- Arabinogalactan biosynthesis: 2, 1
- Tryptophan metabolism: 2, 2
- Phenylalanine, tyrosine and tryptophan biosynthesis: 2, 2
- Nicotinate and nicotinamide metabolism: 2, 2
- ROS Detoxification: 2, 6
- Sulfite metabolism: 2, 2
- Aromatic Compounds Degradation, Phenylacetyl CoA Catabolom: 2, 1
- Alternate Carbon and Nitrogen source, D Amino acids Metabolism: 2, 0
- One carbon pool by folate: 2, 3
- Inositol Metabolism: 2, 3
- Alternate Carbon, Ascorbate and Aldarate Metabolism: 2, 1
- Terpenoid backbone biosynthesis: 2, 1
- Glucan Metabolism: 2, 3
- Amino acid metabolism: Valine, Leucine and Isoleucine biosynthesis: 2, 1
- Inositol phosphate metabolism: 2, 1
- Biomass and maintenance functions: 2, 2
- TCA cycle: 2, 2
- Vitamin B6 metabolism: 2, 1
- Phenylalanine metabolism: 2, 1
- Aminosugar metabolism: 2, 3
- Urea cycle and metabolism of amino groups: 1, 1
- Aromatic Acid Breakdown: 1, 1
- PHB byosynthesis: 1, 1
- Alternate Carbon, Butanediol Metabolism: 1, 1
- Vitamins & Cofactor Biosynthesis: 1, 1
- Lysine degradation: 1, 0
- Ubiquinone Biosynthesis: 1, 1
- Pentose and glucuronate interconversions: 1, 2
- Urea cycle/amino group metabolism: 1, 1
- arsenate detoxification II: 1, 1
- Alternate Carbon and Nitrogen source, Nucleotide Metabolism: 1, 1
- Cellulose Metabolism: 1, 1
- Oxidoreduction of electron transfer metabolites: 1, 2
- Alternate Carbon and Nitrogen source, Ectoine Metabolism: 1, 3
- Glyoxylate Metabolism: 1, 0
- Formaldehyde Metabolism: 1, 0
- Methane metabolism: 1, 1
- Photosynthesis: 1, 1
- Cholesterol metabolism: 1, 2
- Putative Transporters: 1, 0
- Nitrite metabolism: 1, 1
- Diffusion: 1, 0
- Teichoic acid biosynthesis: 1, 2
- Fatty acid elongation: 1, 6
- Laminarine Metabolism: 1, 2
- Membrane Metabolism: 1, 1
- 1 2 Propanediol Catabolism: 1, 1
- beta-Alanine metabolism: 1, 2
- Stickland Reaction: 1, 0
- Ubiquinone and other terpenoid-quinone biosynthesis: 1, 0
- Photorespiration/Glyoxylate Degredation: 1, 2
- Porphyrin and chlorophyll metabolism: 1, 1
- Gluconeogenesis: 1, 1
- Pyruvate metabolism/TCA Reactions: 1, 1
- Aromatic Compounds Degradation, Homogentisate pathway: 1, 0
- Translation: 1, 0
- Pyridoxine Metabolism: 1, 1
- Raffinose Metabolism: 1, 2
- Alternate Carbon source: 1, 1
- Sulfur Cysteine and methionine metabolism: 1, 0
- UREA CYCLE: 1, 6

Biomass reaction Biomass reaction: 0.000223 10-Formyltetrahydrofolate + 0.513689 L-Alanine + 0.000223 S-Adenosyl-L-methionine + 0.295792 L-Arginine + 0.241055 L-Asparagine + 0.241055 L-Aspartate + 54.1248 ATP + 0.005205 Calcium + 0.005205 Chloride + 0.000576 Coenzyme A + 0.0001 Co2+ + 0.133508 CTP + 0.000709 Copper + 0.09158 L-Cysteine + 0.026166 DATP + 0.027017 DCTP + 0.027017 DGTP + 0.026166 DTTP + 0.000223 Flavin adenine dinucleotide oxidized + 0.006715 Fe2+ + 0.007808 Iron (Fe3+) + 0.26316 L-Glutamine + 0.26316 L-Glutamate + 0.612638 Glycine + 0.215096 GTP + 48.6015 H2O + 0.094738 L-Histidine + 0.290529 L-Isoleucine + 0.195193 Potassium + 0.450531 L-Leucine + 0.343161 L-Lysine + 0.153686 L-Methionine + 0.008675 Magnesium + 0.000223 5,10-Methylenetetrahydrofolate + 0.000691 Manganese + 0.0001 Menaquinol 8 + 0.001831 Nicotinamide adenine dinucleotide + 0.000447 Nicotinamide adenine dinucleotide phosphate + 0.185265 L-Phenylalanine + 0.221055 L-Proline + 0.000223 Pyridoxal 5'-phosphate + 0.000223 Riboflavin C17H20N4O6 + 0.215792 L-Serine + 0.004338 Sulfate + 0.000223 5,6,7,8-Tetrahydrofolate + 0.000223 Thiamine diphosphate + 0.253687 L-Threonine + 0.056843 L-Tryptophan + 0.137896 L-Tyrosine + 0.1 Undecaprenyl-diphospho-N-acetylmuramoyl-(N-acetylglucosamine)-L-ala-D-glu-meso-2,6-diaminopimeloyl-D-ala-D-ala + 0.144104 UTP + 0.423162 L-Valine + 0.000341 Zinc => 53.95 ADP + 53.95 H+ + 53.9457 Phosphate + 0.773903 Diphosphate